pyruvate fermentation to butanol I in an organism or community that the file does not name
Subsystem of Coproplasma_stercorigallinarum_corn_gapFilled_adapted (ParkinsonLab/Chicken_microbiome), a genome-scale metabolic model of an organism or community that the file does not name. It holds 5 reactions and 3 genes.

- NADP + Ethanol <-> H+ + NADPH + Acetaldehyde in the cytosol. Ethanol:NADP+ oxidoreductase (EC 1.1.1.2), encoded by k141_428_511_1602.
- NADP + Glycerol <-> H+ + NADPH + D-Glyceraldehyde in the cytosol. Glycerol:NADP+ oxidoreductase (EC 1.1.1.2), encoded by k141_428_511_1602 or k141_811_4488_5300.
- NADP + Tryptophol <-> H+ + NADPH + Indoleacetaldehyde in the cytosol. indole-3-ethanol:NADP+ oxidoreductase (EC 1.1.1.2), encoded by k141_428_511_1602.
- NADP + 6-Hydroxyhexanoate <-> H+ + NADPH + 6-Oxohexanoate in the cytosol. 6-Hydroxyhexanoate:NADP+ oxidoreductase (EC 1.1.1.2), encoded by k141_428_511_1602.
- CO2 + H+ + Acetyl-CoA + 2 Reducedferredoxin <-> Pyruvate + CoA + 2 Oxidizedferredoxin in the cytosol. pyruvate ferredoxin oxidoreductase (EC 1.2.7.1), encoded by k141_852_3830_294.